Propanoate metabolism in an organism or community that the file does not name
Subsystem of M_xanthus_model_V5_4 (BondonMickael/M_xanthus-E_coli-Predation), a genome-scale metabolic model of an organism or community that the file does not name. It holds 4 reactions and 13 genes.
The model file names no subsystems; reactions are grouped by the subsystem or pathway that their identifiers have in BiGG, VMH, KEGG or MetaCyc, so a group may be only a fragment of its pathway.

reaction | equation | compartment | EC | gene rule | PMID
rxn00675_c: Propionyladenylate:CoA propionyltransferase [c] | Propionyladenylate + CoA → AMP + H+ + Propionyl-CoA | cytosol | 6.2.1.17, 6.2.1.1 | MXAN_5856 and MXAN_0949 and MXAN_2570 | -
rxn00679_c: propanoyl-CoA:oxaloacetate C-propanoyltransferase (thioester-hydrolysing, 1-carboxyethyl-forming) [c] | H2O + Oxaloacetate + Propionyl-CoA → 2-Methylcitrate + CoA + H+ | cytosol | 2.3.3.5, 4.1.3.31 | MXAN_0407 | -
rxn01710_c: Propane-1,3-diol:NAD+ 1-oxidoreductase | H+ + NADH + Propanal ⇌ Optal + NAD | cytosol | 1.1.1.202, 1.1.1.1 | MXAN_0456 and MXAN_7323 and MXAN_5629 and MXAN_2314 and MXAN_6791 and MXAN_2282 and MXAN_4266 and MXAN_2881 | -
rxn00990_c: Acetoacetyl-CoA:acetate CoA-transferase | Acetoacetyl-CoA + Acetate → Acetoacetate + Acetyl-CoA | cytosol | 2.8.3.8, 2.8.3.- | MXAN_3790 | -